Cardiolipin Biosynthesis CL(13:0/14:0/i-15:0/i-17:0) (SMP0666454)

Organism: Rattus norvegicus
Category: Metabolite Pathway / Metabolic
Propagated by homology from SMP0225766

Summary:
Cardiolipin (CL) is an important component of the inner mitochondrial membrane where it constitutes about 20% of the total lipid composition. It is essential for the optimal function of numerous enzymes that are involved in mitochondrial energy metabolism (Wikipedia). Cardiolipin biosynthesis occurs mainly in the mitochondria, but there also exists an alternative synthesis route for CDP-diacylglycerol that takes place in the endoplasmic reticulum. This second route may supplement this pathway. All membrane-localized enzymes are coloured dark green in the image. First, dihydroxyacetone phosphate (or glycerone phosphate) from glycolysis is used by the cytosolic enzyme glycerol-3-phosphate dehydrogenase [NAD(+)] to synthesize sn-glycerol 3-phosphate. Second, the mitochondrial outer membrane enzyme glycerol-3-phosphate acyltransferase esterifies an acyl-group to the sn-1 position of sn-glycerol 3-phosphate to form 1-acyl-sn-glycerol 3-phosphate (lysophosphatidic acid or LPA). Third, the enzyme 1-acyl-sn-glycerol-3-phosphate acyltransferase converts LPA into phosphatidic acid (PA or 1,2-diacyl-sn-glycerol 3-phosphate) by esterifying an acyl-group to the sn-2 position of the glycerol backbone. PA is then transferred to the inner mitochondrial membrane to continue cardiolipin synthesis. Fourth, magnesium-dependent phosphatidate cytidylyltransferase catalyzes the conversion of PA into CDP-diacylglycerol. Fifth, CDP-diacylglycerol--glycerol-3-phosphate 3-phosphatidyltransferase synthesizes phosphatidylglycerophosphate (PGP). Sixth, phosphatidylglycerophosphatase and protein-tyrosine phosphatase dephosphorylates PGP to form phosphatidylglycerol (PG). Last, cardiolipin synthase catalyzes the synthesis of cardiolipin by transferring a phosphatidyl group from a second CDP-diacylglycerol to PG. It requires a divalent metal cation cofactor.

References:
PMID 15057822, PMID 22673903, PMID 15489334, PMID 15632090